Lactobacillus backii strain TMW 1.1991 (Tjmoutinho/Lactobacillus): Naphthalene degradation
Organism: Loigolactobacillus backii
7 reactions and 4 genes.
The model file names no subsystems; reactions are grouped by the subsystem or pathway that their identifiers have in BiGG, VMH, KEGG or MetaCyc, so a group may be only a fragment of its pathway.

1. rxn04723 (rxn04723_c), EC 1.2.1.-
   H2O + NAD + 3-Methylsalicylaldehyde <=> NADH + 2 H+ + 3-Methylsalicylate  (cytosol)
   Genes: 375175_._21_._peg_._2133

2. (2-naphthyl)methanol:NAD+ oxidoreductase (rxn04736_c), EC 1.1.1.1
   NAD + (2-Naphthyl)methanol <=> NADH + H+ + 2-Naphthaldehyde  (cytosol)
   Genes: 375175_._21_._peg_._1487 or 375175_._21_._peg_._466 or 375175_._21_._peg_._712

3. rxn04737 (rxn04737_c), EC 1.2.1.-
   H2O + NAD + 2-Naphthaldehyde <=> NADH + 2 H+ + 2-Naphthoic acid  (cytosol)
   Genes: 375175_._21_._peg_._2133

4. salicylaldehyde:NAD+ oxidoreductase (rxn02107_c), EC 1.2.1.-, 1.2.1.65
   H2O + NAD + Salicylaldehyde <=> NADH + 2 H+ + SALC  (cytosol)
   Genes: 375175_._21_._peg_._2133

5. 1-hydroxymethylnaphthalene:NAD+ oxidoreductase (rxn04726_c), EC 1.1.1.1
   NAD + 1-Naphthalenemethanol <=> NADH + H+ + 1-Naphthaldehyde  (cytosol)
   Genes: 375175_._21_._peg_._1487 or 375175_._21_._peg_._466 or 375175_._21_._peg_._712

6. rxn04727 (rxn04727_c), EC 1.2.1.-
   H2O + NAD + 1-Naphthaldehyde <=> NADH + 2 H+ + 1-Naphthoic acid  (cytosol)
   Genes: 375175_._21_._peg_._2133

7. rxn04744 (rxn04744_c), EC 1.2.1.-
   H2O + NAD + 4-Hydroxymethylsalicylaldehyde <=> NADH + 2 H+ + 4-Hydroxymethylsalicylate  (cytosol)
   Genes: 375175_._21_._peg_._2133

Genes: 375175_._21_._peg_._2133, 375175_._21_._peg_._1487, 375175_._21_._peg_._466, 375175_._21_._peg_._712